Cardiolipin Biosynthesis CL(i-13:0/i-16:0/i-15:0/i-22:0) (SMP0058363, PW059288)

Organism: Homo sapiens
Category: Disease

Description
Cardiolipin (CL) is an important component of the inner mitochondrial membrane where it constitutes about 20% of the total lipid composition. It is essential for the optimal function of numerous enzymes that are involved in mitochondrial energy metabolism. (Wikipedia) Cardiolipin biosynthesis occurs mainly in the mitochondria, but there also exists an alternative synthesis route for CDP-diacylglycerol that takes place in the endoplasmic reticulum. This second route may supplement this pathway. All membrane-localized enzymes are coloured dark green in the image. First, dihydroxyacetone phosphate (or glycerone phosphate) from glycolysis is used by the cytosolic enzyme glycerol-3-phosphate dehydrogenase [NAD(+)] to synthesize sn-glycerol 3-phosphate. Second, the mitochondrial outer membrane enzyme glycerol-3-phosphate acyltransferase esterifies an acyl-group to the sn-1 position of sn-glycerol 3-phosphate to form 1-acyl-sn-glycerol 3-phosphate (lysophosphatidic acid or LPA). Third, the enzyme 1-acyl-sn-glycerol-3-phosphate acyltransferase converts LPA into phosphatidic acid (PA or 1,2-diacyl-sn-glycerol 3-phosphate) by esterifying an acyl-group to the sn-2 position of the glycerol backbone. PA is then transferred to the inner mitochondrial membrane to continue cardiolipin synthesis. Fourth, magnesium-dependent phosphatidate cytidylyltransferase catalyzes the conversion of PA into CDP-diacylglycerol. Fifth, CDP-diacylglycerol--glycerol-3-phosphate 3-phosphatidyltransferase synthesizes phosphatidylglycerophosphate (PGP). Sixth, phosphatidylglycerophosphatase and protein-tyrosine phosphatase dephosphorylates PGP to form phosphatidylglycerol (PG). Last, cardiolipin synthase catalyzes the synthesis of cardiolipin by transferring a phosphatidyl group from a second CDP-diacylglycerol to PG. It requires a divalent metal cation cofactor. Newly synthesized cardiolipins undergo remodeling, a process carried out by the enzyme tafazzin. A mutated tafazzin gene disrupts this post-synthetic remodeling and causes Barth syndrome (BTHS), an X-linked human disease (PMID: 16973164). BTHS patients seem to lack acyl specificity and consequently, many potential cardiolipin species can exist (PMID: 16226238).

Proteins
Phosphatidate cytidylyltransferase 2 (CDS2, O95674); Cardiolipin synthase (CRLS1, Q9UJA2); CDP-diacylglycerol--glycerol-3-phosphate 3-phosphatidyltransferase, mitochondrial (PGS1, Q32NB8); Glycerol-3-phosphate acyltransferase 1, mitochondrial (GPAM, Q9HCL2); Glycerol-3-phosphate dehydrogenase [NAD(+)], cytoplasmic (GPD1, P21695); Phosphatidylglycerophosphatase and protein-tyrosine phosphatase 1 (PTPMT1, Q8WUK0); 1-acyl-sn-glycerol-3-phosphate acyltransferase epsilon (AGPAT5, Q9NUQ2)

Metabolites
CDP-DG(i-13:0/i-16:0); CDP-DG(i-15:0/i-22:0); CL(i-13:0/i-16:0/i-15:0/i-22:0); Coenzyme A; Cytidine monophosphate; Cytidine triphosphate; Dihydroxyacetone phosphate; Glycerol 3-phosphate; Hydrogen Ion; Isohexadecanoyl-CoA; Isotridecanoyl-CoA; LPA(i-13:0/0:0); NAD; NADH; PA(i-13:0/i-16:0); PG(i-13:0/i-16:0); PGP(i-13:0/i-16:0); Phosphate; Pyrophosphate; Water

Reactions and transport
1. NADH + Dihydroxyacetone phosphate + Hydrogen Ion => NAD + Glycerol 3-phosphate; enzyme: Glycerol-3-phosphate dehydrogenase [NAD(+)], cytoplasmic (GPD1)
2. Isotridecanoyl-CoA + Glycerol 3-phosphate => Coenzyme A + LPA(i-13:0/0:0); enzyme: Glycerol-3-phosphate acyltransferase 1, mitochondrial (GPAM)
3. LPA(i-13:0/0:0) + Isohexadecanoyl-CoA => Coenzyme A + PA(i-13:0/i-16:0); enzyme: 1-acyl-sn-glycerol-3-phosphate acyltransferase epsilon (AGPAT5)
4. PA(i-13:0/i-16:0) + Cytidine triphosphate => CDP-DG(i-13:0/i-16:0) + Pyrophosphate; enzyme: Phosphatidate cytidylyltransferase 2 (CDS2); EC 2.7.7.41
5. CDP-DG(i-13:0/i-16:0) + Glycerol 3-phosphate => Cytidine monophosphate + PGP(i-13:0/i-16:0); enzyme: CDP-diacylglycerol--glycerol-3-phosphate 3-phosphatidyltransferase, mitochondrial (PGS1); EC 2.7.8.5
6. Water + PGP(i-13:0/i-16:0) => PG(i-13:0/i-16:0) + Phosphate; enzyme: Phosphatidylglycerophosphatase and protein-tyrosine phosphatase 1 (PTPMT1)
7. PG(i-13:0/i-16:0) + CDP-DG(i-15:0/i-22:0) => Cytidine monophosphate + CL(i-13:0/i-16:0/i-15:0/i-22:0); enzyme: Cardiolipin synthase (CRLS1)

Linked pathways
Glycolysis via Dihydroxyacetone phosphate

References
PMID 16678169, PMID 21173190, PMID 22409430, PMID 18238778, PMID 16460752, PMID 24549054, PMID 7772607, PMID 14702039, PMID 17974005